EMBL GEMs Proteus mirabilis HI4320, a genome-scale metabolic model of Proteus mirabilis HI4320: subsystems with one or two reactions
The model file names no subsystems; reactions are grouped by the subsystem or pathway that their identifiers have in BiGG, VMH, KEGG or MetaCyc, so a group may be only a fragment of its pathway.

Benzoate degradation
- CoA + 3-Oxoadipyl-CoA -> Acetyl-CoA + Succinyl-CoA in the cytosol. 3-oxoadipyl-CoA thiolase (EC 2.3.1.174), no gene assigned.

Tyrosine metabolism
- H2O + NAD+ + 2-Hydroxy-5-carboxymethylmuconate-Semialdehyde -> 2 H+ + NADH + 5-Carboxymethyl-2-hydroxymuconate in the cytosol. 4 carboxy 2 hydroxymuconate 6 semialdehyde dehydrogenase (EC 1.2.1.60), no gene assigned.
- 2-Hydroxyhepta-2-4-dienedioate <-> 2-Oxohept-3-ene-1,7-dioate in the cytosol. 2-hydroxyhepta-2,4-diene-1,7-dioate isomerase, encoded by PMI_RS05660.

Carbohydrate Metabolism
- (S)-2-Acetolactate + H+ -> CO2 + R Acetoin in the cytosol. Acetolactate decarboxylase (EC 4.1.1.5), encoded by budA.

Fatty Acid Degradation
- Crotonoyl-CoA + H+ + NADH -> Butanoyl-CoA + NAD+ in the cytosol. Acyl-CoA dehydrogenase (butanoyl-CoA) (EC 1.3.99.2), encoded by caiA.
- H+ + Trans-Hex-2-enoyl-CoA + NADH -> Hexanoyl-CoA (n-C6:0CoA) + NAD+ in the cytosol. Acyl-CoA dehydrogenase (hexanoyl-CoA) (EC 1.3.1.44), encoded by caiA or fadE.

Vitamins and Cofactor Biosynthesis
- CoA + H2O -> 2 H+ + Pantetheine 4'-phosphate + Adenosine 3',5'-bisphosphate in the cytosol. Acyl Carrier Protein Synthase (EC 3.6.1.-), encoded by PMI_RS07840.

Coenzymes and prosthetic groups
- 5-amino-1-(5-phospho-D-ribosyl)imidazole + H2O -> 4-Amino-5-hydroxymethyl-2-methylpyrimidine + Glycolaldehyde + 0.5 O2 + Phosphate in the cytosol. 4 amino 5 hydroxymethyl 2 methylpyrimidine synthetase, no gene assigned.

Stickland Reaction
- 2-Oxoglutarate + D-Alanine <-> D-Glutamate + Pyruvate in the cytosol. D-alanine transaminase (EC 2.6.1.21), encoded by PMI_RS08325.

beta-Alanine metabolism
- Beta-Alanine + Pyruvate <-> L-Alanine + Malonate semialdehyde in the cytosol. B alanine pyruvate aminotransferase (EC 2.6.1.18), no gene assigned.

ATP-driven transport
- ATP [cytosol] + H2O [cytosol] + L-Arginine [extracellular space] -> ADP [cytosol] + L-Arginine [cytosol] + H+ [cytosol] + Phosphate [cytosol]. L-arginine transport via ABC system (EC 3.6.3.21), encoded by artQ and artJ and artM and artP.

ARG transport
- Ornithine [cytosol] + L-Arginine [extracellular space] <-> L-Arginine [cytosol] + Ornithine [extracellular space]. Arginine/ornithine antiporter, encoded by PMI_RS05780.

Glycine, serine and threonine metabolism
- Betaine aldehyde + H2O + NAD+ -> Glycine betaine + 2 H+ + NADH in the cytosol. Betaine-aldehyde dehydrogenase (EC 1.2.1.8), encoded by betB.
- Hydrogen sulfide + L-Serine -> L-Cysteine + H2O in the cytosol. L-cysteine (EC 4.2.1.22), encoded by PMI_RS01140.

Alternate Carbon and Nitrogen source, Amines and Polyamines Metabolism
- Betaine aldehyde + H2O + NADP+ -> Glycine betaine + 2 H+ + NADPH in the cytosol. Betaine-aldehyde dehydrogenase (EC 1.2.1.8), encoded by betB.
- H2O + Choline sulfate -> Choline + H+ + Sulfate in the cytosol. CHOLINE-SULFATASE-RXN (EC 3.1.6.6), encoded by PMI_RS10470.

Other Amino Acid Metabolism
- Choline + NAD+ -> Betaine aldehyde + H+ + NADH in the cytosol. Choline dehydrogenase (EC 1.1.1.1), encoded by adhE or yiaY or betA.
- D-Alanine + H2O + O2 -> Hydrogen peroxide + Ammonium + Pyruvate in the cytosol. D amino acid oxidase (EC 1.4.3.3), encoded by PMI_RS10590.

Nucleotides
- CMP + CTP <-> 2 CDP in the cytosol. Adenylate kinase, encoded by adk.
- CTP + DCMP <-> CDP + DCDP in the cytosol. Adenylate kinase, encoded by adk.

Glycerolipid metabolism
- ATP + Dihydroxyacetone -> ADP + Dihydroxyacetone phosphate + H+ in the cytosol. Dihydroxyacetone kinase (EC 2.7.1.29), encoded by PMI_RS07495.
- D-Glyceraldehyde + H2O + NAD+ -> (R)-Glycerate + 2 H+ + NADH in the cytosol. D-Glyceraldehyde dehydrogenase (EC 1.2.1.3), encoded by PMI_RS01965.

Fatty acid activation
- ATP + CoA + Hexadecanoate (n-C16:0) -> AMP + Palmitoyl-CoA (n-C16:0CoA) + Diphosphate in the cytosol. Fatty acid  CoA ligase  hexadecanoate (EC 6.2.1.3), encoded by PMI_RS10255.

Methane metabolism
- Formate + NAD+ -> CO2 + NADH in the cytosol. Formate dehydrogenase (EC 1.2.1.2), encoded by fdhD and PMI_RS11765.

Wood Ljungadhl Pathway
- CO2 + H+ + Ferredoxin (reduced form 4:2) -> Formate + Ferredoxin (oxidized form 4:2) in the cytosol. Formate Dehydrogenase(Ferredoxin dependent), encoded by fdhF.

Iron uptake and metabolism
- 2 Flavodoxin semi oxidized + NADPH -> 2 Flavodoxin reduced + H+ + NADP+ in the cytosol. Flavodoxin reductase (NADPH), encoded by (fldB and fpr) or (fldA and fpr).

Calvin cycle/Pentose phosphate pathway
- (R)-S-Lactoylglutathione <-> Reduced glutathione + Methylglyoxal in the cytosol. Glyoxalase I; Ni-dependent (EC 4.4.1.5), encoded by gloA.

Amino acids and related molecules
- L-Glutamate + 3-(Imidazol-4-yl)-2-oxopropyl phosphate -> 2-Oxoglutarate + H+ + L-Histidinol phosphate in the cytosol. Histidinol phosphate transaminase (EC 2.6.1.9), encoded by PMI_RS07080.
- O-Succinyl-L-homoserine + Methanethiol -> H+ + L-Methionine + Succinate in the cytosol. O succinylhomoserine lyase  methanethiol (EC 4.2.99.9), no gene assigned.

Energy Metabolism
- 2 H+ [cytosol] + H2 [cytosol] + Menaquinone 8 [cytosol] -> Menaquinol 8 [cytosol] + 2 H+ [extracellular space]. Hydrogenase (menaquinone8: 2 protons), encoded by hybO and hybC.
- FADH2 + 2 NAD+ + Ferredoxin (reduced form 4:2) <-> FAD + 2 NADH + Ferredoxin (oxidized form 4:2) in the cytosol. NAD:FAD oxidoreductase, encoded by PMI_RS13070 and PMI_RS13065.

Carbohydrates and related molecules
- 2-Methylcitrate <-> Methylisocitrate in the cytosol. Methyl cis aconitase, no gene assigned.

Nucleotide Metabolism
- H+ + H2O + 5-Methylcytosine <-> Ammonium + Thymine in the cytosol. 5-Methylcytosine aminohydrolase (EC 3.5.4.1), encoded by tadA.

Polyprenyl Metabolism
- 2-C-methyl-D-erythritol 2,4-cyclodiphosphate + H+ -> 1-hydroxy-2-methyl-2-(E)-butenyl 4-diphosphate + H2O in the cytosol. 2C-methyl-D-erythritol 2,4 cyclodiphosphate dehydratase, encoded by ispG.

Inositol phosphate metabolism
- D-Glucose 6-phosphate -> 1D-myo-Inositol 1-phosphate in the cytosol. Myo Inositol 1 phosphate synthase (EC 5.5.1.4), no gene assigned.

Membrane bioenergetics
- H+ + NADH + Menaquinone 7 -> NAD+ + Menaquinol 7 in the cytosol. NADH dehydrogenase  Menaquinone 7  no proton, encoded by PMI_RS11115.
- 2 H+ [cytosol] + Nitrate [cytosol] + Menaquinol 7 [cytosol] -> H2O [cytosol] + Nitrite [cytosol] + 2 H+ [extracellular space] + Menaquinone 7 [cytosol]. Nitrate reductase, no gene assigned.

Oxidoreduction of electron transfer metabolites
- 4.5 H+ [cytosol] + NADH [cytosol] + Ubiquinone-8 [cytosol] -> NAD+ [cytosol] + Ubiquinol-8 [cytosol] + 3.5 H+ [extracellular space]. NADH dehydrogenase (ubiquinone-8 & 3.5 protons) (EC 1.6.5.3), encoded by nuoM and nuoK and nuoJ and nuoI and nuoH and nuoF and nuoE and nuoC and PMI_RS08640 and PMI_RS08645 and WP_004248389.1 and nuoN and nuoL.
- H+ + NADPH + Succinyl-CoA <-> CoA + NADP+ + Succinic semialdehyde in the cytosol. Succinyl-coA reductase (NADPH) (EC 1.2.1.76), encoded by PMI_RS16840.

Other
- H+ + Ammonia <-> Ammonium in the cytosol. Ammomnium proton dissociation, spontaneous (no gene).

Biomass and maintenance functions
- ATP + H2O -> ADP + H+ + Phosphate in the cytosol. Nucleoside-triphosphatase (ATP) (EC 3.6.4.9), encoded by ftsH or rsgA or dnaK or hscA.
- ATP + H2O -> ADP + H+ + Phosphate in the cytosol. ATP maintenance requirement (EC 3.6.1.15, 3.6.1.3, 3.6.1.5), spontaneous (no gene).

Nitrite metabolism
- Nitrate + Reduced thioredoxin -> H2O + Nitrite + Oxidized thioredoxin in the cytosol. NTRARz, encoded by PMI_RS00350.

Amino Acid Metabolism
- N2-Acetyl-L-ornithine + L-Glutamate <-> N-Acetyl-L-glutamate + Ornithine in the cytosol. Ornithine transacetylase (EC 2.3.1.35), encoded by PMI_RS15980.

Photorespiration/Glyoxylate Degredation
- H+ + Oxalate -> CO2 + Formate in the cytosol. Oxalate decarboxylase (EC 4.1.1.2), no gene assigned.

Respiration
- ATP + Diphosphate -> ADP + Inorganic triphosphate in the cytosol. Polyphosphate kinase, encoded by ppk1.
- ATP + Phosphate -> ADP + Diphosphate in the cytosol. Polyphosphate kinase, encoded by ppk1.

Raffinose Metabolism
- H2O + Raffinose -> D-Fructose + Melibiose in the cytosol. Raffinose hydrolyzing enzyme (EC 3.2.1.26), encoded by PMI_RS10790.

Alternate Carbon source
- H2O + Raffinose -> D-Fructose + Melibiose in the periplasm. Raffinose hydrolase (EC 3.2.1.26), encoded by PMI_RS10790.

Pentose and glucuronate interconversions
- ATP + D-Ribulose -> ADP + H+ + D-Ribulose 5-phosphate in the cytosol. RBK Dr (EC 2.7.1.16, 2.7.1.47), encoded by PMI_RS14540.

Alanine, aspartate and glutamate metabolism
- Pyruvate + L-Serine <-> L-Alanine + Hydroxypyruvate in the cytosol. Serine-pyruvate aminotransferase (EC 2.6.1.51), no gene assigned.

FUM transport
- Succinate [cytosol] + Fumarate [extracellular space] <-> Fumarate [cytosol] + Succinate [extracellular space]. Succinate:fumarate antiporter, encoded by PMI_RS12595 or dcuC or PMI_RS01890.

Phosphate and sulfur
- 4 H+ + 3 NADPH + Sulfite -> 3 H2O + Hydrogen sulfide + 3 NADP+ in the cytosol. Sulfite reductase  NADPH2 (EC 1.8.1.2), encoded by PMI_RS11310.

Cofactor and Prosthetic Group Metabolism
- Hydrogen peroxide + Reduced thioredoxin -> 2 H2O + Oxidized thioredoxin in the cytosol. Hydrogen peroxide reductase (thioredoxin) (EC 1.11.1.16), encoded by (bcp and trxA) or (bcp and PMI_RS02175).

Nucleotide interconversion
- DUMP + Reduced FMN + 5,10-Methylenetetrahydrofolate -> DTMP + FMN + 5,6,7,8-Tetrahydrofolate in the cytosol. TMDSf (EC 2.1.1.45), no gene assigned.

Tryptophan metabolism
- 2-Oxoglutarate + L-Tryptophan <-> L-Glutamate + Indolepyruvate in the cytosol. Tryptophan transaminase (EC 2.6.1.27), encoded by PMI_RS06935 or yntB or PMI_RS13520.

UREA CYCLE
- 2 H+ + H2O + Urea -> CO2 + 2 Ammonium in the cytosol. Urease (EC 3.5.1.5), encoded by ureC and ureA and PMI_RS18330.

Nucleotides and nucleic acids
- 2 H2O + O2 + Urate -> Allantoin + CO2 + Hydrogen peroxide in the cytosol. Uricase (EC 1.7.3.3), no gene assigned.

Pyrimidine metabolism
- ITP + Uridine -> H+ + IDP + UMP in the cytosol. Uridine kinase (ITP:Uridine) (EC 2.7.1.48), encoded by PMI_RS04770.